Fructose and mannose metabolism in Saccharomyces cerevisiae S288C
Subsystem of Model Exported from COBRA Toolbox (hongzhonglu/yeast_GEM_multi_omics_analysis), a genome-scale metabolic model of Saccharomyces cerevisiae S288C. It holds 6 reactions and 7 genes.

reaction | equation | compartment | EC | gene rule | PMID
mannose-1-phosphate guanylyltransferase | D-mannose 1-phosphate + GTP + H+ => diphosphate + GDP-alpha-D-mannose | cytoplasm | - | PSA1 | -
phosphomannomutase | D-mannose 1-phosphate <=> D-mannose 6-phosphate | cytoplasm | - | SEC53 | -
mannose-6-phosphate isomerase | D-mannose 6-phosphate <=> D-fructose 6-phosphate | cytoplasm | - | PMI40 | -
6-phosphofructo-2-kinase | ATP + D-fructose 6-phosphate => ADP + beta-D-fructose 2,6-bisphosphate + H+ | cytoplasm | - | PFK26 or PFK27 | -
fructose-2,6-bisphosphate 2-phosphatase | beta-D-fructose 2,6-bisphosphate + H2O => D-fructose 6-phosphate + phosphate | cytoplasm | - | YLR345W or FBP26 | -
fructose-1-phosphate kinase | ATP + D-fructose 1-phosphate => ADP + D-fructose 1,6-bisphosphate + H+ | cytoplasm | - | - | -

Genes: PFK26, PFK27, YLR345W, FBP26, PSA1, PMI40, SEC53